Pathway: Biosynthesis of various plant secondary metabolites - Buchnera aphidicola (Aphis glycines)
KEGG pathway baph00999
Organism: Buchnera aphidicola (Aphis glycines) (Prokaryotes > Bacteria > Enterobacteria > Buchnera)
The steps and any description are KEGG's general ones. This genome's genes are matched to them by orthology.
Class: Metabolism > Biosynthesis of other secondary metabolites

Reactions
- L-Methionine => S-Adenosyl-L-methionine. Orthophosphate + Diphosphate + S-Adenosyl-L-methionine <=> ATP + L-Methionine + H2O (R00177, EC 2.5.1.6). Catalysed by S-adenosylmethionine synthetase: IX46_02105.
- 3-Dehydroshikimate => 3,5-Dehydroshikimate. 3-Dehydroshikimate + NADP+ <=> 3,5-Dehydroshikimate + NADPH + H+ (R12885, EC 1.1.1.25). Catalysed by shikimate dehydrogenase: IX46_02545.
